Lipopolysaccharide biosynthesis in an organism or community that the file does not name
Subsystem of iMF721_SMBL3FBC2 (mfondi/CDKL5_recombinant_production), a genome-scale metabolic model of an organism or community that the file does not name. It holds 16 reactions and 15 genes.
The model file names no subsystems; reactions are grouped by the subsystem or pathway that their identifiers have in BiGG, VMH, KEGG or MetaCyc, so a group may be only a fragment of its pathway.

1. 2-Dehydro-3-deoxy-D-octonate-8-phosphate, EC 4.1.2.16
   Phosphate + H+ + 3-Deoxy-D-manno-octulosonate8-phosphate ⇌ H2O + Phosphoenolpyruvate + D-Arabinose5-phosphate  (cytosol)
   Genes: PSHA_RS05235

2. 3-Deoxy-D-manno-octulosonate-8-phosphate 8-phosphohydrolase, EC 3.1.3.45
   H2O + 3-Deoxy-D-manno-octulosonate8-phosphate ⇌ Phosphate + H+ + KDO  (cytosol)
   Genes: PSHA_RS12540

3. CTP:3-deoxy-D-manno-octulosonate cytidylyltransferase, EC 2.7.7.38
   CTP + KDO → PPi + CMP-KDO  (cytosol)
   Genes: PSHA_RS08125

4. 3-deoxy-D-manno-octulosonic acid transferase, EC 2.-.-.-
   CMP-KDO + KDO-lipid IV(A) ⇌ CMP + kdo2-lipid iva  (cytosol)
   Genes: PSHA_RS11470

5. Endotoxin Synthesis (lauroyl transferase), EC 2.3.1.-
   kdo2-lipid iva + Dodecanoyl-ACP → Lauroyl-KDO2-lipid IV(A) + ACP  (cytosol)
   Genes: PSHA_RS12765

6. (R)-3-Hydroxytetradecanoly-[acyl-carrier-protein]:UDP-N-acetyl-, EC 2.3.1.129
   UDP-N-acetylglucosamine + HMA ⇌ UDP-3-O-(beta-hydroxymyristoyl)-N-acetylglucosamine + ACP  (cytosol)
   Genes: PSHA_RS10000

7. UDP-3-O-acetylglucosamine deacetylase, EC 3.5.1.-
   H2O + UDP-3-O-(beta-hydroxymyristoyl)-N-acetylglucosamine ⇌ Acetate + UDP-3-O-(beta-hydroxymyristoyl)-D-glucosamine  (cytosol)
   Genes: PSHA_RS12300

8. UDP-3-O-(3-hydroxymyristoyl)glucosamine acyltransferase, EC 2.3.1.-
   H+ + UDP-2,3-bis(3-hydroxytetradecanoyl)glucosamine + ACP ⇌ UDP-3-O-(beta-hydroxymyristoyl)-D-glucosamine + HMA  (cytosol)
   Genes: PSHA_RS10010

9. 3-deoxy-D-manno-octulosonic acid transferase, EC 2.-.-.-
   CMP-KDO + Lipid IV(A) ⇌ CMP + KDO-lipid IV(A)  (cytosol)
   Genes: PSHA_RS11470

10. sedoheptulose 7-phosphate isomerase, EC 5.-.-.-
   Sedoheptulose7-phosphate ⇌ D-Glycero-D-manno-heptose7-phosphate  (cytosol)
   Genes: PSHA_RS12430 or PSHA_RS11465

11. D-glycero-D-manno-heptose 7-phosphate kinase, EC 2.7.-.-
   ATP + D-Glycero-D-manno-heptose7-phosphate → ADP + D-Glycero-D-manno-heptose1-7-bisphosphate  (cytosol)
   Genes: PSHA_RS11460

12. D-glycero-D-manno-heptose 1,7-bisphosphate phosphatase, EC 3.1.-.-
   H2O + D-Glycero-D-manno-heptose1-7-bisphosphate → Phosphate + H+ + D-Glycero-D-manno-heptose1-phosphate  (cytosol)
   Genes: PSHA_RS11430

13. D-glycero-D-manno-hepose 1-phosphate adenyltransferase, EC 2.7.-.-
   ATP + D-Glycero-D-manno-heptose1-phosphate → PPi + ADP-D-glycero-D-manno-heptose  (cytosol)
   Genes: PSHA_RS11460

14. UDP-2,3-bis(3-hydroxytetradecanoyl)glucosamine diphosphatase, EC 3.6.1.-
   H2O + UDP-2,3-bis(3-hydroxytetradecanoyl)glucosamine → UMP + Lipid X  (cytosol)
   Genes: PSHA_RS10235

15. UDP-2,3-bis(3-hydroxytetradecanoyl)-beta-D-glucosamine:2,3-bis-(3-, EC 2.4.1.182
   UDP-2,3-bis(3-hydroxytetradecanoyl)glucosamine + Lipid X ⇌ UDP + Lipid A disaccharide  (cytosol)
   Genes: PSHA_RS09965

16. ATP:2,3,2',3'-tetrakis(3-hydroxytetradecanoyl)-D-glucosaminyl-beta-, EC 2.7.1.130
   ATP + Lipid A disaccharide ⇌ ADP + Lipid IV(A)  (cytosol)
   Genes: PSHA_RS08135

Genes: PSHA_RS10000, PSHA_RS05235, PSHA_RS11460, PSHA_RS12540, PSHA_RS12300, PSHA_RS09965, PSHA_RS12765, PSHA_RS08135, PSHA_RS11430, PSHA_RS08125, PSHA_RS12430, PSHA_RS11465, PSHA_RS10010, PSHA_RS10235, PSHA_RS11470